Cardiolipin Biosynthesis CL(18:1(11Z)/18:2(9Z,12Z)/18:2(9Z,12Z)/16:1(9Z)) (SMP0070584, PW071600)

Organism: Mus musculus
Category: Metabolite Pathway / Metabolic
Propagated by homology from SMP0028688

Reactions and transport
1. NADH + Dihydroxyacetone phosphate + Hydrogen Ion => NAD + Glycerol 3-phosphate; catalysed by Glycerol-3-phosphate dehydrogenase [NAD(+)], cytoplasmic (Gpd1)
2. Glycerol 3-phosphate + cis-Vaccenoyl-CoA => Coenzyme A + LPA(18:1(11Z)/0:0); catalysed by Glycerol-3-phosphate acyltransferase 1, mitochondrial (Gpam)
3. Linoleoyl-CoA + LPA(18:1(11Z)/0:0) => Coenzyme A + PA(18:1(11Z)/18:2(9Z,12Z)); catalysed by 1-acyl-sn-glycerol-3-phosphate acyltransferase epsilon (Agpat5)
4. Transport: PA(18:1(11Z)/18:2(9Z,12Z)) [Mitochondrial Outer Membrane] => PA(18:1(11Z)/18:2(9Z,12Z)) [Mitochondrial Inner Membrane]
5. PA(18:1(11Z)/18:2(9Z,12Z)) + Cytidine triphosphate => CDP-DG(18:1(11Z)/18:2(9Z,12Z)) + Pyrophosphate; catalysed by Phosphatidate cytidylyltransferase 2 (Cds2); EC 2.7.7.41
6. CDP-DG(18:1(11Z)/18:2(9Z,12Z)) + Glycerol 3-phosphate => Cytidine monophosphate + PGP(18:1(11Z)/18:2(9Z,12Z)); catalysed by CDP-diacylglycerol--glycerol-3-phosphate 3-phosphatidyltransferase, mitochondrial (Pgs1); EC 2.7.8.5
7. PGP(18:1(11Z)/18:2(9Z,12Z)) + Water => PG(18:1(11Z)/18:2(9Z,12Z)) + Phosphate; catalysed by Phosphatidylglycerophosphatase and protein-tyrosine phosphatase 1 (Ptpmt1)
8. CDP-DG(18:2(9Z,12Z)/16:1(9Z)) + PG(18:1(11Z)/18:2(9Z,12Z)) => CL(18:1(11Z)/18:2(9Z,12Z)/18:2(9Z,12Z)/16:1(9Z)) + Cytidine monophosphate; catalysed by Cardiolipin synthase (CMP-forming) (Crls1)

Linked pathways
Glycolysis via Dihydroxyacetone phosphate

Proteins
Glycerol-3-phosphate acyltransferase 1, mitochondrial (Gpam, Q61586); Phosphatidylglycerophosphatase and protein-tyrosine phosphatase 1 (Ptpmt1, Q66GT5); CDP-diacylglycerol--glycerol-3-phosphate 3-phosphatidyltransferase, mitochondrial (Pgs1, Q8BHF7); Phosphatidate cytidylyltransferase 2 (Cds2, Q99L43); 1-acyl-sn-glycerol-3-phosphate acyltransferase epsilon (Agpat5, Q9D1E8); Cardiolipin synthase (CMP-forming) (Crls1, Q80ZM8); Glycerol-3-phosphate dehydrogenase [NAD(+)], cytoplasmic (Gpd1, P13707)

Metabolites
CDP-DG(18:1(11Z)/18:2(9Z,12Z)); CDP-DG(18:2(9Z,12Z)/16:1(9Z)); CL(18:1(11Z)/18:2(9Z,12Z)/18:2(9Z,12Z)/16:1(9Z)); Coenzyme A; Cytidine monophosphate; Cytidine triphosphate; Dihydroxyacetone phosphate; Glycerol 3-phosphate; Hydrogen Ion; LPA(18:1(11Z)/0:0); Linoleoyl-CoA; NAD; NADH; PA(18:1(11Z)/18:2(9Z,12Z)); PG(18:1(11Z)/18:2(9Z,12Z)); PGP(18:1(11Z)/18:2(9Z,12Z)); Phosphate; Pyrophosphate; Water; cis-Vaccenoyl-CoA

Description
Cardiolipin (CL) is an important component of the inner mitochondrial membrane where it constitutes about 20% of the total lipid composition. It is essential for the optimal function of numerous enzymes that are involved in mitochondrial energy metabolism (Wikipedia). Cardiolipin biosynthesis occurs mainly in the mitochondria, but there also exists an alternative synthesis route for CDP-diacylglycerol that takes place in the endoplasmic reticulum. This second route may supplement this pathway. All membrane-localized enzymes are coloured dark green in the image. First, dihydroxyacetone phosphate (or glycerone phosphate) from glycolysis is used by the cytosolic enzyme glycerol-3-phosphate dehydrogenase [NAD(+)] to synthesize sn-glycerol 3-phosphate. Second, the mitochondrial outer membrane enzyme glycerol-3-phosphate acyltransferase esterifies an acyl-group to the sn-1 position of sn-glycerol 3-phosphate to form 1-acyl-sn-glycerol 3-phosphate (lysophosphatidic acid or LPA). Third, the enzyme 1-acyl-sn-glycerol-3-phosphate acyltransferase converts LPA into phosphatidic acid (PA or 1,2-diacyl-sn-glycerol 3-phosphate) by esterifying an acyl-group to the sn-2 position of the glycerol backbone. PA is then transferred to the inner mitochondrial membrane to continue cardiolipin synthesis. Fourth, magnesium-dependent phosphatidate cytidylyltransferase catalyzes the conversion of PA into CDP-diacylglycerol. Fifth, CDP-diacylglycerol--glycerol-3-phosphate 3-phosphatidyltransferase synthesizes phosphatidylglycerophosphate (PGP). Sixth, phosphatidylglycerophosphatase and protein-tyrosine phosphatase dephosphorylates PGP to form phosphatidylglycerol (PG). Last, cardiolipin synthase catalyzes the synthesis of cardiolipin by transferring a phosphatidyl group from a second CDP-diacylglycerol to PG. It requires a divalent metal cation cofactor.

References
PMID 22409430